One subsystem of Arnold2014_WT_cold_Loopless_tpt1 (HAHerrmann/FluxSamplingCol0Fum2), a genome-scale metabolic model of Arabidopsis thaliana: 4 reactions and 4 genes.

1. AL synthase, EC 2.2.1.6
   2-(alpha-Hydroxyethyl)thiamine diphosphate + Pyruvate → ThPP, Thiamine pyrophosphate + 2-Acetolactate  (chloroplast)
   Genes: 2*(CSR1 [AT3G48560]) Closed in the default model.

2. Ketol-acid reductoisomerase, EC 1.1.1.86
   2-Acetolactate → 3-Hydroxy-3-methyl-2-oxobutanoic acid  (chloroplast)
   Genes: AT3G58610 Closed in the default model.

3. Ketol-acid reductoisomerase, EC 1.1.1.86
   NADPH + 3-Hydroxy-3-methyl-2-oxobutanoic acid + H+, proton → NADP+ + 2,3-Dihydroxy-3-methylbutanoate  (chloroplast)
   Genes: AT3G58610 Closed in the default model.

4. DH-acid dehydratase, EC 4.2.1.9
   2,3-Dihydroxy-3-methylbutanoate → H2O, water + 3-Methyl-2-oxobutanoate  (chloroplast)
   Genes: AT3G23940 Closed in the default model.

Subsystem: leucine synthesis, valine synthesis